One subsystem of output (mishakula-group/BioEMMA_article), a genome-scale metabolic model of an organism or community that the file does not name: 19 reactions and 5 genes.

reaction | equation | compartment | EC | gene rule | PMID
Succinyl-CoA:acetyl-CoA C-acyltransferase | CoA + 3-Oxoadipyl-CoA → Acetyl-CoA + Succinyl-CoA | cytosol | 2.3.1.16, 2.3.1.9 | BJKHBEAE_00895 or BJKHBEAE_00962 or BJKHBEAE_01083 or BJKHBEAE_03118 or BJKHBEAE_04013 | -
acetyl-CoA:propanoyl-CoA 2-C-acetyltransferase | Acetyl-CoA + Propionyl-CoA ⇌ CoA + 2-Methylacetoacetyl-CoA | cytosol | 2.3.1.16, 2.3.1.9 | BJKHBEAE_00895 or BJKHBEAE_00962 or BJKHBEAE_01083 or BJKHBEAE_03118 or BJKHBEAE_04013 | -
butanoyl-CoA:acetyl-CoA C-butanoyltransferase | Acetyl-CoA + Butyryl-CoA ⇌ CoA + 3-Oxohexanoyl-CoA | cytosol | 2.3.1.16, 2.3.1.9 | BJKHBEAE_00895 or BJKHBEAE_00962 or BJKHBEAE_01083 or BJKHBEAE_03118 or BJKHBEAE_04013 | -
Octanoyl-CoA:acetyl-CoA C-acyltransferase | Acetyl-CoA + Octanoyl-CoA ⇌ CoA + 3-Oxodecanoyl-CoA | cytosol | 2.3.1.16, 2.3.1.9 | BJKHBEAE_00895 or BJKHBEAE_00962 or BJKHBEAE_01083 or BJKHBEAE_03118 or BJKHBEAE_04013 | -
myristoyl-CoA:acetylCoA C-myristoyltransferase | Acetyl-CoA + Myristoyl-CoA ⇌ CoA + 3-Oxopalmitoyl-CoA | cytosol | 2.3.1.16, 2.3.1.9 | BJKHBEAE_00895 or BJKHBEAE_00962 or BJKHBEAE_01083 or BJKHBEAE_03118 or BJKHBEAE_04013 | -
Decanoyl-CoA:acetyl-CoA C-acyltransferase | Acetyl-CoA + Decanoyl-CoA ⇌ CoA + 3-Oxododecanoyl-CoA | cytosol | 2.3.1.16, 2.3.1.9 | BJKHBEAE_00895 or BJKHBEAE_00962 or BJKHBEAE_01083 or BJKHBEAE_03118 or BJKHBEAE_04013 | -
Hexanoyl-CoA:acetyl-CoA C-acyltransferase | Acetyl-CoA + Hexanoyl-CoA ⇌ CoA + 3-Oxooctanoyl-CoA | cytosol | 2.3.1.16, 2.3.1.9 | BJKHBEAE_00895 or BJKHBEAE_00962 or BJKHBEAE_01083 or BJKHBEAE_03118 or BJKHBEAE_04013 | -
rxn03796 | CoA + Benzoyl acetyl-CoA ⇌ H+ + Acetyl-CoA + Benzoyl-CoA | cytosol | 2.3.1.16, 2.3.1.9 | BJKHBEAE_00895 or BJKHBEAE_00962 or BJKHBEAE_01083 or BJKHBEAE_03118 or BJKHBEAE_04013 | -
Acyl-CoA:acetyl-CoA C-acyltransferase | Acetyl-CoA + Acyl-CoA ⇌ CoA + 3-Oxoacyl-CoA | cytosol | 2.3.1.16, 2.3.1.9 | BJKHBEAE_00895 or BJKHBEAE_00962 or BJKHBEAE_01083 or BJKHBEAE_03118 or BJKHBEAE_04013 | -
Lauroyl-CoA:acetyl-CoA C-acyltransferase | Acetyl-CoA + Lauroyl-CoA ⇌ CoA + 3-Oxotetradecanoyl-CoA | cytosol | 2.3.1.16, 2.3.1.9 | BJKHBEAE_00895 or BJKHBEAE_00962 or BJKHBEAE_01083 or BJKHBEAE_03118 or BJKHBEAE_04013 | -
rxn07681 | Acetyl-CoA + OPC6-CoA ⇌ CoA + 3-Oxo-OPC8-CoA | cytosol | 2.3.1.16, 2.3.1.9 | BJKHBEAE_00895 or BJKHBEAE_00962 or BJKHBEAE_01083 or BJKHBEAE_03118 or BJKHBEAE_04013 | -
rxn07685 | Acetyl-CoA + OPC4-CoA ⇌ CoA + 3-Oxo-OPC6-CoA | cytosol | 2.3.1.16, 2.3.1.9 | BJKHBEAE_00895 or BJKHBEAE_00962 or BJKHBEAE_01083 or BJKHBEAE_03118 or BJKHBEAE_04013 | -
rxn07689 | Acetyl-CoA + (+)-7-Isojasmonic acid CoA ⇌ CoA + 3-Oxo-OPC4-CoA | cytosol | 2.3.1.16, 2.3.1.9 | BJKHBEAE_00895 or BJKHBEAE_00962 or BJKHBEAE_01083 or BJKHBEAE_03118 or BJKHBEAE_04013 | -
rxn07727 | Acetyl-CoA + (4Z,7Z,10Z,13Z,16Z,19Z)-Docosahexaenoyl-CoA ⇌ CoA + (6Z,9Z,12Z,15Z,18Z,21Z)-3-Oxotetracosahexa-6,9,12,15,18,21-enoyl-CoA | cytosol | 2.3.1.16, 2.3.1.9 | BJKHBEAE_00895 or BJKHBEAE_00962 or BJKHBEAE_01083 or BJKHBEAE_03118 or BJKHBEAE_04013 | -
rxn07743 | Acetyl-CoA + (4Z,7Z,10Z,13Z,16Z)-Docosapentaenoyl-CoA ⇌ CoA + (6Z,9Z,12Z,15Z,18Z)-3-Oxotetracosapenta-6,9,12,15,18-enoyl-CoA | cytosol | 2.3.1.16, 2.3.1.9 | BJKHBEAE_00895 or BJKHBEAE_00962 or BJKHBEAE_01083 or BJKHBEAE_03118 or BJKHBEAE_04013 | -
7-methyl-3-oxo-6-octenoyl-CoA:acetyl-CoA C-acyltransferase | CoA + 7-Methyl-3-oxo-6-octenoyl-CoA ⇌ Acetyl-CoA + 5-Methylhex-4-enoyl-CoA | cytosol | 2.3.1.16, 2.3.1.9 | BJKHBEAE_00895 or BJKHBEAE_00962 or BJKHBEAE_01083 or BJKHBEAE_03118 or BJKHBEAE_04013 | -
3-methylcrotonyl-CoA:acetyl-CoA C-acyltransferase | CoA + 5-Methyl-3-oxo-4-hexenoyl-CoA ⇌ H+ + Acetyl-CoA + Dimethylacryloyl-CoA | cytosol | 2.3.1.16, 2.3.1.9 | BJKHBEAE_00895 or BJKHBEAE_00962 or BJKHBEAE_01083 or BJKHBEAE_03118 or BJKHBEAE_04013 | -
acetyl-CoA C-acyltransferase, putative / 3-ketoacyl-CoA thiolase, putative | CoA + 3alpha,7alpha-Dihydroxy-5beta-24-oxocholestanoyl-CoA → Propionyl-CoA + Chenodeoxyglycocholoyl-CoA | cytosol | 2.3.1.16, 2.3.1.9 | BJKHBEAE_00895 or BJKHBEAE_00962 or BJKHBEAE_01083 or BJKHBEAE_03118 or BJKHBEAE_04013 | -
3-ketoacyl-CoA thiolase | CoA + 3-Oxostearoyl-CoA → H+ + Acetyl-CoA + Palmitoyl-CoA | cytosol | 2.3.1.16, 2.3.1.9 | BJKHBEAE_00895 or BJKHBEAE_00962 or BJKHBEAE_01083 or BJKHBEAE_03118 or BJKHBEAE_04013 | -

Genes: BJKHBEAE_00895, BJKHBEAE_00962, BJKHBEAE_01083, BJKHBEAE_03118, BJKHBEAE_04013

Subsystem: ethylbenzene degradation (anaerobic)